Porphyrin and chlorophyll metabolism in Anaerococcus senegalensis JC48
Subsystem of 1033733.3 (emmamglass/ProbioticsAndWomensHealth), a genome-scale metabolic model of Anaerococcus senegalensis JC48. It holds 16 reactions and 23 genes.
The model file names no subsystems; reactions are grouped by the subsystem or pathway that their identifiers have in BiGG, VMH, KEGG or MetaCyc, so a group may be only a fragment of its pathway.
Identifiers like spoa:EQM13_00815 are KEGG genes, often of other species, which seem to stand in for this genome's matching genes.

1. alpha-ribazole 5-phosphate phosphatase, EC 3.1.3.73
   alpha-Ribazole 5'-phosphate + H2O → alpha-Ribazole + Phosphate  (cytosol)
   Genes: spoa:EQM13_00815

2. Coproporphyrinogen-Iii:S-Adenosyl-L-Methionine Oxidoreductase(Decarboxylating), EC 1.3.98.3, 1.3.99.22
   CoproporphyrinogenIII + 2 S-Adenosyl-L-methionine ⇌ 2 L-Methionine + ProtoporphyrinogenIX + 2 5'-Deoxyadenosine + 2 CO2  (cytosol)
   Genes: shj:SHELI_v1c03030 or leo:AMK43_10815 or lot:AXF11_04490 or cow:Calow_1332 or apr:Apre_0315 or cki:Calkr_1584 or cazo:G3A45_02800

3. Hydroxymethylbilane hydro-lyase(cyclizing), EC 4.2.1.75
   Hydroxymethylbilane ⇌ UroporphyrinogenIII + H2O  (cytosol)
   Genes: ial:IALB_0540 or awo:Awo_c30290

4. Uroporphyrinogen Methyltransferase, EC 2.1.1.107
   2 S-Adenosyl-L-methionine + UroporphyrinogenIII ⇌ Precorrin 2 + 2 S-Adenosyl-homocysteine + H+  (cytosol)
   Genes: awo:Awo_c30290

5. S-Adenosyl-L-Methionine:Cobalt-Precorrin-5B (C1)-Methyltransferase, EC 2.1.1.195
   Cobalt-precorrin 5B + S-Adenosyl-L-methionine ⇌ Cobalt-precorrin 6 + S-Adenosyl-homocysteine + H+  (cytosol)
   Genes: pth:PTH_0951 or fpr:FP2_02770

6. S-Adenosyl-L-methionine:precorrin-3B C17-methyltransferase, EC 2.1.1.131
   Precorrin 3B + S-Adenosyl-L-methionine ⇌ Precorrin 4 + S-Adenosyl-homocysteine + 2 H+  (cytosol)
   Genes: fgo:C4N16_00305

7. precorrin-3B C17-methyltransferase, EC 2.1.1.131
   Cobalt-precorrin 3 + S-Adenosyl-L-methionine ⇌ Cobalt-precorrin 4 + S-Adenosyl-homocysteine + H+  (cytosol)
   Genes: fgo:C4N16_00305

8. S-Adenosyl-L-methionine:uroporphyrin-III C-methyltransferase, EC 1.3.1.76
   NAD + Precorrin 2 ⇌ NADH + 2 H+ + Sirohydrochlorin  (cytosol)
   Genes: piv:NCTC13079_00960

9. Anaerobic Cobalt Chelatase, EC 4.99.1.3
   Co2+ + Sirohydrochlorin ⇌ Cobalt-precorrin 2 + 2 H+  (cytosol)
   Genes: kal:KALB_1452 or lhf:JCM16775_2391

10. Sirohydrochlorin Ferrochelatase, EC 4.99.1.4
   Sirohydrochlorin + Fe2+ ⇌ Siroheme + 2 H+  (cytosol)
   Genes: piv:NCTC13079_00960

11. Ferroxidase, Iron Ii:Oxygen Oxidoreductase, EC 1.16.3.1
   4 Fe2+ + O2 + 4 H+ ⇌ 4 fe3 + 2 H2O  (cytosol)
   Genes: sacg:FDZ84_12490

12. (S)-4-Amino-5-oxopentanoate 4,5-aminomutase, EC 5.4.3.8
   L-Glutamate1-semialdehyde ⇌ 5-Aminolevulinate  (cytosol)
   Genes: cno:NT01CX_0259 or ncn:BZZ01_15460

13. 5-Aminolevulinate hydro-lyase(adding 5-aminolevulinate and, EC 4.2.1.24
   2 5-Aminolevulinate → Porphobilinogen + 2 H2O + H+  (cytosol)
   Genes: psor:RSJ16_16215

14. Coproporphyrinogen Iii Oxidase, EC 1.3.3.3
   O2 + 2 H+ + CoproporphyrinogenIII → 2 H2O + 2 CO2 + ProtoporphyrinogenIX  (cytosol)
   Genes: fek:C1H87_11565

15. Magnesium-protoporphyrin IX chelatase, EC 6.6.1.1
   Mg + Protoporphyrin + H2O + ATP ⇌ Mg-protoporphyrin IX + ADP + Phosphate + 3 H+  (cytosol)
   Genes: abri:DFR85_08545

16. adenosylcobyric acid synthase (glutamine-hydrolysing), EC 6.3.5.10
   Adenosyl cobyrinate diamide + 4 H2O + 4 ATP + 4 L-Glutamine ⇌ Adenosylcobyric acid + 4 ADP + 4 Phosphate + 4 L-Glutamate + 4 H+  (cytosol)
   Genes: ctyk:CTK_C09340